One subsystem of MDAMB_231 (SysBioChalmers/EnzymeConstrained_humanModels), a genome-scale metabolic model of Homo sapiens: 11 reactions and 8 genes.

- H2O + pyridoxal-phosphate -> Pi + pyridoxal in the cytosol. HMR_4064 (EC 3.1.3.74), encoded by SH3BP1 or ENSG00000100101 or PHOSPHO2 or ENSG00000213160 or PDXP. PMID 1322411, 14522954.
- ATP + pyridoxal -> ADP + H+ + pyridoxal-phosphate in the cytosol. HMR_4065 (EC 2.7.1.35), encoded by PDXK. PMID 6088736.
- H2O2 + pyridoxal <-> O2 + pyridoxine in the cytosol. HMR_4071 (EC 1.1.3.12, 1.4.3.5), encoded by PNPO. PMID 6088736, 9601034.
- ATP + pyridoxine -> ADP + H+ + pyridoxine-phosphate in the cytosol. HMR_4066 (EC 2.7.1.35), encoded by PDXK. PMID 6088736.
- O2 + pyridoxine-phosphate -> H2O2 + pyridoxal-phosphate in the cytosol. HMR_4067 (EC 1.4.3.5), encoded by PNPO. PMID 6088736, 9601034.
- H2O + pyridoxine-phosphate -> Pi + pyridoxine in the cytosol. HMR_8725 (EC 3.1.3.74), encoded by PHOSPHO2 or PDXP.
- H2O + O2 + pyridoxal -> 4-pyridoxate + H2O2 in the cytosol. HMR_8102 (EC 1.2.3.1), encoded by AOX1.
- ATP + pyridoxamine -> ADP + H+ + pyridoxamine-phosphate in the cytosol. HMR_4068 (EC 2.7.1.35), encoded by PDXK. PMID 6088736.
- H2O + O2 + pyridoxamine-phosphate -> H+ + H2O2 + NH3 + pyridoxal-phosphate in the cytosol. HMR_4069 (EC 1.4.3.5), encoded by PNPO. PMID 6088736, 9601034.
- H2O + pyridoxamine-phosphate -> Pi + pyridoxamine in the cytosol. HMR_8724 (EC 3.1.3.74), encoded by PHOSPHO2 or PDXP.
- H2O + O2 + pyridoxamine -> H+ + H2O2 + NH3 + pyridoxal in the cytosol. HMR_4070 (EC 1.4.3.5), encoded by PNPO. PMID 6088736, 9601034.

Genes: SH3BP1, ENSG00000100101, PHOSPHO2, ENSG00000213160, PDXP, PDXK, PNPO, AOX1

Subsystem: Vitamin B6 metabolism